One subsystem of KBase model GCF_000006945.2, a genome-scale metabolic model of Salmonella enterica subsp. enterica serovar Typhimurium str. LT2: 18 reactions and 26 genes.
The model file names no subsystems; reactions are grouped by the subsystem or pathway that their identifiers have in BiGG, VMH, KEGG or MetaCyc, so a group may be only a fragment of its pathway.

reaction | equation | compartment | EC | gene rule | PMID
ATP:D-ribose 5-phosphotransferase | ATP + D-Ribose <-> ADP + H+ + ribose-5-phosphate | cytosol | 2.7.1.15 | STM3793 and rbsK | -
D-ribose-5-phosphate aldose-ketose-isomerase | ribose-5-phosphate <-> D-Ribulose5-phosphate | cytosol | 5.3.1.6 | rpiA | -
D-Ribulose-5-phosphate 3-epimerase | D-Ribulose5-phosphate <-> D-Xylulose5-phosphate | cytosol | 5.1.3.1 | STM4080 and rpe | -
Sedoheptulose-7-phosphate:D-glyceraldehyde-3-phosphate glycolaldehyde transferase | Glyceraldehyde3-phosphate + Sedoheptulose7-phosphate <-> ribose-5-phosphate + D-Xylulose5-phosphate | cytosol | 2.2.1.1 | (tktA and tktB) or STM2340 or STM2341 | -
ATP:D-ribose-5-phosphate diphosphotransferase | ATP + ribose-5-phosphate <-> AMP + H+ + PRPP | cytosol | 2.7.6.1 | prsA | -
D-Ribose 1,5-phosphomutase | Ribose 1-phosphate <-> ribose-5-phosphate | cytosol | 5.4.2.2, 5.4.2.7 | deoB | -
D-arabino-hex-3-ulose-6-phosphate formaldehyde-lyase (D-ribulose-5-phosphate-forming) | Formaldehyde + D-Ribulose5-phosphate <-> D-arabino-6-Phospho-hex-3-ulose | cytosol | 4.1.2.43 | STM2755 | -
ATP:2-dehydro-3-deoxy-D-gluconate 6-phosphotransferase | ATP + 2-keto-3-deoxygluconate <-> ADP + H+ + 2-Keto-3-deoxy-6-phosphogluconate | cytosol | 2.7.1.178, 2.7.1.45 | kdgK | -
2-dehydro-3-deoxy-D-gluconate-6-phosphate D-glyceraldehyde-3-phosphate-lyase | 2-Keto-3-deoxy-6-phosphogluconate <-> Pyruvate + Glyceraldehyde3-phosphate | cytosol | 4.1.2.-, 4.1.2.14 | eda and STM3767 and STM4447 | -
sedoheptulose-7-phosphate:D-glyceraldehyde-3-phosphate glyceronetransferase | Glyceraldehyde3-phosphate + Sedoheptulose7-phosphate <-> D-fructose-6-phosphate + D-Erythrose4-phosphate | cytosol | 2.2.1.2 | talC and talB and talA | -
2-deoxy-D-ribose-5-phosphate acetaldehyde-lyase (D-glyceraldehyde-3-phosphate-forming) | deoxyribose-5-phosphate <-> Acetaldehyde + Glyceraldehyde3-phosphate | cytosol | 4.1.2.4 | deoC | -
2-Deoxy-D-ribose 1-phosphate 1,5-phosphomutase | deoxyribose-1-phosphate <-> deoxyribose-5-phosphate | cytosol | 5.4.2.7 | deoB | -
Deoxyribokinase | ADP + H+ + deoxyribose-5-phosphate <-> ATP + Thyminose | cytosol | 2.7.1.15 | STM3793 and rbsK | -
ATP:D-Gluconate 6-phosphotransferase | ATP + GLCN <-> ADP + H+ + 6-Phospho-D-gluconate | cytosol | 2.7.1.12 | gntK and idnK | -
6-Phospho-D-gluconate hydro-lyase(2-dehydro-3-deoxy-6-phospho-D-gluconate-forming) | 6-Phospho-D-gluconate -> H2O + 2-Keto-3-deoxy-6-phosphogluconate | cytosol | 4.2.1.12 | edd | -
6-Phospho-D-gluconate:NADP+ 2-oxidoreductase (decarboxylating) | NADP + 6-Phospho-D-gluconate -> NADPH + CO2 + D-Ribulose5-phosphate | cytosol | 1.1.1.351, 1.1.1.44 | gnd | -
beta-D-Glucose-6-phosphate:NADP+ 1-oxoreductase | NADP + beta-D-Glucose 6-phosphate <-> NADPH + H+ + 6-phospho-D-glucono-1-5-lactone | cytosol | 1.1.1.49 | zwf | -
6-Phospho-D-glucono-1,5-lactone lactonohydrolase | H2O + 6-phospho-D-glucono-1-5-lactone -> H+ + 6-Phospho-D-gluconate | cytosol | 3.1.1.31 | ybhE | -

Genes: eda, STM3767, STM4447, rpiA, STM3793, rbsK, edd, kdgK, STM4080, rpe, STM2755, ybhE, talC, talB, talA, deoB, deoC, prsA, gnd, tktA, tktB, STM2340, STM2341, gntK, idnK, zwf

Subsystem: Pentose phosphate pathway